Alanine and Aspartate Metabolism in an organism or community that the file does not name
Subsystem of SRR9220687.asm1 (Gibbons-Lab/2021_microbiome_course_data), a genome-scale metabolic model of an organism or community that the file does not name. It holds 5 reactions and 11 genes.
The model file names no subsystems; reactions are grouped by the subsystem or pathway that their identifiers have in BiGG, VMH, KEGG or MetaCyc, so a group may be only a fragment of its pathway.

reaction | equation | compartment | EC | gene rule | PMID
Alanine racemase | L-Alanine <-> D-Alanine | cytosol | 5.1.1.1 | k141_12_23 or k141_17_13 | -
L-alanine transaminase | 2-Oxoglutarate + L-Alanine <-> L-Glutamate + Pyruvate | cytosol | 2.6.1.2 | k141_12_410 or k141_7_19 | -
Aspartate transaminase | 2-Oxoglutarate + L-Aspartate <-> L-Glutamate + Oxaloacetate | cytosol | 2.6.1.1 | k141_12_39 or k141_12_410 or k141_14_261 or k141_21_231 or k141_21_281 or k141_7_19 | -
L-asparaginase | L-Asparagine + H2O -> L-Aspartate + Ammonium | cytosol | 3.5.1.1, 3.5.1.38, 3.5.5.4 | k141_12_322 or k141_14_211 or k141_21_69 | -
Asparagine synthase (glutamine-hydrolysing) | L-Aspartate + ATP + L-Glutamine + H2O -> AMP + L-Asparagine + L-Glutamate + H+ + Diphosphate | cytosol | 6.3.5.4 | k141_12_322 | -

Genes: k141_12_23, k141_17_13, k141_12_410, k141_7_19, k141_12_322, k141_14_211, k141_21_69, k141_12_39, k141_14_261, k141_21_231, k141_21_281